molybdenum cofactor biosynthesis in an organism or community that the file does not name
Subsystem of bin32.mdl (vicru93/Community-scale-metabolic-modelling-in-AD), a genome-scale metabolic model of an organism or community that the file does not name. It holds 3 reactions and 7 genes.
The model file names no subsystems; reactions are grouped by the subsystem or pathway that their identifiers have in BiGG, VMH, KEGG or MetaCyc, so a group may be only a fragment of its pathway.

- H2O + (8S)-3',8-cyclo-7,8-dihydroguanosine 5'-triphosphate ⇌ PPi + 8-amino-2,12,12-trihydroxy-4,4a,5a,6,9,10,11,11a,12,12a-decahydro-[1,3,2]dioxaphosphinino[4',5':5,6]pyrano[3,2-g]pteridine 2-oxide in the cytosol. [c0] (EC 4.6.1.17), encoded by bin32_SPAdes_re-assembly_contigs.fa_assembly.RAST.CDS.635 and bin32_SPAdes_re-assembly_contigs.fa_assembly.RAST.CDS.635_mRNA.
- ATP + Molybdopterin ⇌ PPi + 5'-O-{[({[(5aR,8R,9aR)-2-amino-4-oxo-6-sulfanyl-7-sulfido-3,5,5a,8,9a,10-hexahydro-4H-pyrano[3,2-g]pteridin-8-yl]methoxy}phosphinato)oxy]phosphinato}adenosine in the cytosol. ATP:molybdopterin adenylyltransferase (EC 2.7.7.75), encoded by bin32_SPAdes_re-assembly_contigs.fa_assembly.RAST.CDS.1917 and bin32_SPAdes_re-assembly_contigs.fa_assembly.RAST.CDS.1917_mRNA.
- H+ + Molybdate + 5'-O-{[({[(5aR,8R,9aR)-2-amino-4-oxo-6-sulfanyl-7-sulfido-3,5,5a,8,9a,10-hexahydro-4H-pyrano[3,2-g]pteridin-8-yl]methoxy}phosphinato)oxy]phosphinato}adenosine → H2O + AMP + Mo-molybdopterin in the cytosol. adenylyl-molybdopterin:molybdate molybdate transferase (AMP-forming) (EC 2.10.1.1), encoded by bin32_SPAdes_re-assembly_contigs.fa_assembly.RAST.CDS.638_mRNA and bin32_SPAdes_re-assembly_contigs.fa_assembly.RAST.CDS.638 and bin32_SPAdes_re-assembly_contigs.fa_assembly.RAST.CDS.637.

Genes: bin32_SPAdes_re-assembly_contigs.fa_assembly.RAST.CDS.635, bin32_SPAdes_re-assembly_contigs.fa_assembly.RAST.CDS.635_mRNA, bin32_SPAdes_re-assembly_contigs.fa_assembly.RAST.CDS.638_mRNA, bin32_SPAdes_re-assembly_contigs.fa_assembly.RAST.CDS.638, bin32_SPAdes_re-assembly_contigs.fa_assembly.RAST.CDS.637, bin32_SPAdes_re-assembly_contigs.fa_assembly.RAST.CDS.1917, bin32_SPAdes_re-assembly_contigs.fa_assembly.RAST.CDS.1917_mRNA